A KEGG organism pathway
Organism: Staphylococcus aureus subsp. aureus ST228/10388 (MRSA) (Prokaryotes > Bacteria > Bacilli > Staphylococcus)
Projected from a reference pathway through KEGG orthologs, so not all of it need apply to this organism.

Reactions:
* 7-Methyl-3-oxo-6-octenoyl-CoA => 5-Methylhex-4-enoyl-CoA. 7-Methyl-3-oxo-6-octenoyl-CoA + CoA <=> 5-Methylhex-4-enoyl-CoA + Acetyl-CoA (R08091, EC 2.3.1.16). Catalysed by acetyl-CoA acyltransferase: SAI1T1_2001760.
* 5-Methyl-3-oxo-4-hexenoyl-CoA => 3-Methylcrotonyl-CoA. 5-Methyl-3-oxo-4-hexenoyl-CoA + CoA <=> 3-Methylcrotonyl-CoA + Acetyl-CoA (R08095, EC 2.3.1.16). Catalysed by acetyl-CoA acyltransferase: SAI1T1_2001760.

This pathway is Pinene, camphor and geraniol degradation - Staphylococcus aureus subsp. aureus ST228/10388 (MRSA).
KEGG pathway saut00907
Class: Metabolism > Metabolism of terpenoids and polyketides
